Cysteine and methionine metabolism in Saccharomyces cerevisiae S288C
Subsystem of The Consensus Genome-Scale Metabolic Model of Yeast (saranicolesousa/S4WC), a genome-scale metabolic model of Saccharomyces cerevisiae S288C. It holds 30 reactions and 30 genes.

1. 5'-methylthioadenosine phosphorylase (r_0075), EC 2.4.2.28
   5'-S-methyl-5'-thioadenosine + phosphate => adenine + S-methyl-5-thio-alpha-D-ribose 1-phosphate  (cytoplasm)
   Genes: MEU1 [YLR017W]
   Evidence: PMID 14506228

2. 5-methylthioribose-1-phosphate isomerase (r_0087)
   S-methyl-5-thio-alpha-D-ribose 1-phosphate <=> S-methyl-5-thio-D-ribulose 1-phosphate  (cytoplasm)
   Genes: MRI1 [YPR118W]
   Evidence: PMID 14506228

3. 5-methylthio-5-deoxy-D-ribulose 1-phosphate dehydratase (r_0086)
   S-methyl-5-thio-D-ribulose 1-phosphate => 5-(methylsulfanyl)-2,3-dioxopentyl phosphate + H2O  (cytoplasm)
   Genes: MDE1 [YJR024C]
   Evidence: PMID 14506228
   Note: MetaNetX ID curated (PR #220)

4. 2,3-diketo-5-methylthio-1-phosphopentane degradation reaction (r_0013), EC 1.13.11.54, 3.1.3.77
   5-(methylsulfanyl)-2,3-dioxopentyl phosphate + H2O + oxygen => 4-methylthio-2-oxobutanoate + formate + 2 H+ + phosphate  (cytoplasm)
   Genes: UTR4 [YEL038W] and ADI1 [YMR009W]
   Evidence: PMID 14506228

5. 2-keto-4-methylthiobutyrate transamination (r_0026)
   4-methylthio-2-oxobutanoate + L-glutamate => 2-oxoglutarate + L-methionine  (cytoplasm)
   Genes: BAT1 [YHR208W] or BAT2 [YJR148W] or ARO8 [YGL202W] or ARO9 [YHR137W]
   Evidence: PMID 14506228

6. 2-aminobutanoate:2-oxoglutarate aminotransferase (r_4355), EC 2.6.1.42
   2-oxobutanoate + L-glutamate <=> 2-oxoglutarate + 2-aminobutanoate  (cytoplasm)
   Note: added after the Biolog update (PR #149); 2-aminobutanoate_N Source

7. methionine adenosyltransferase (r_0726), EC 2.5.1.6
   ATP + H2O + L-methionine => diphosphate + phosphate + S-adenosyl-L-methionine  (cytoplasm)
   Genes: SAM2 [YDR502C] or SAM1 [YLR180W]
   Evidence: PMID 194884

8. diphthine synthase (r_0359), EC 2.1.1.314
   2-(3-amino-3-carboxypropyl)-L-histidine + S-adenosyl-L-methionine => 2-[3-carboxy-3-(methylammonio)propyl]-L-histidine + H+ + S-adenosyl-L-homocysteine  (cytoplasm)
   Genes: DPH5 [YLR172C]
   Evidence: PMID 1508200

9. adenosylhomocysteinase (r_0144), EC 3.3.1.1
   H2O + S-adenosyl-L-homocysteine => adenosine + L-homocysteine  (cytoplasm)
   Genes: SAH1 [YER043C]
   Evidence: PMID 15556636

10. 5-methyltetrahydropteroyltriglutamate-homocysteine S-methyltransferase (r_0085), EC 2.1.1.14
   5-methyltetrahydropteroyltri-L-glutamic acid + L-homocysteine => L-methionine + tetrahydropteroyltri-L-glutamic acid  (cytoplasm)
   Genes: MET6 [YER091C]
   Evidence: PMID 3542720

11. L-methionine:thioredoxin-disulfide S-oxidoreductase (r_4186), EC 1.8.4.11
   H2O + L-methionine + TRX1 disulphide <=> H+ + TRX1 + L-methionine (S)-S-oxide  (cytoplasm)
   Genes: MXR1 [YER042W]
   Note: added after new annotation (PR #142) | alternative MetaNetX ID MNXR139547 (PR #220) | model.S(601,3553) curated (PR #222)

12. L-methionine:oxidized-thioredoxin S-oxidoreductase (r_4202), EC 1.8.4.14
   H2O + L-methionine + TRX1 disulphide <=> H+ + TRX1 + L-Methionine S-oxide  (cytoplasm)
   Genes: YKL069W
   Note: added after new annotation (PR #142) | model.S(601,3569) curated (PR #222)

13. N-Acyl-Aliphatic-L-Amino Acid Amidohydrolase (r_4397), EC 3.5.1.14
   H2O + N(alpha)-acetyl-L-methionine <=> acetate + L-methionine  (cytoplasm)
   Note: added after the Biolog update (PR #149); N(alpha)-acetyl-L-methionine_S Source

14. homocysteine S-methyltransferase (r_0544), EC 2.1.1.10
   L-homocysteine + S-adenosyl-L-methionine => H+ + L-methionine + S-adenosyl-L-homocysteine  (cytoplasm)
   Genes: MHT1 [YLL062C] or SAM4 [YPL273W]
   Evidence: PMID 11013242

15. methionine synthase (r_0727), EC 2.1.1.14
   5-methyltetrahydrofolate + L-homocysteine => L-methionine + THF  (cytoplasm)
   Genes: MET6 [YER091C]
   Evidence: PMID 16083849
   Note: model.S(601,584) curated (PR #222)

16. O4-succinyl-L-homoserine:hydrogen sulfide S-(3-amino-3-carboxypropyl)transferase; O-succinyl-L-homoserine succinate-lyase (adding hydrogen sulfide) (r_4484), EC 2.5.1.-, 2.5.1.48
   hydrogen sulfide + O-succinyl-L-homoserine <=> L-homocysteine + succinate  (cytoplasm)
   Genes: STR2 [YJR130C] or HSU1 [YLL058W] or YML082W
   Note: added after the Biolog update (PR #149); rhea:27826;L-methionine_N Source

17. O3-acetyl-L-serine:hydrogen-sulfide 2-amino-2-carboxyethyltransferase; O3-acetyl-L-serine acetate-lyase (adding hydrogen sulfide) (r_4249), EC 2.5.1.47
   O-acetyl-L-serine + hydrogen sulfide <=> acetate + L-cysteine  (mitochondrion)
   Genes: MCY1 [YGR012W]
   Note: added after new annotation (PR #142)

18. O-Succinyl-L-homoserine succinate-lyase (deaminating; 2-oxobutanoate-forming) (r_4274), EC 2.5.1.48
   H2O + O-succinyl-L-homoserine => 2-oxobutanoate + ammonium + H+ + succinate  (cytoplasm)
   Genes: HSU1 [YLL058W] or YML082W
   Note: added after new annotation (PR #142) | rxnDirection curated (PR #227)

19. 3-Sulfino-L-alanine 4-carboxy-lyase (r_4374), EC 3.13.1.-
   H2O + 3-sulfino-L-alanine => H+ + L-alanine + sulphite  (cytoplasm)
   Note: added after the Biolog update (PR #149); rhea:28278;3-sulfino-L-alanine_S Source | model.S(601,3735) curated (PR #222)

20. Amino-Acid N-Acetyltransferase (r_4380)
   coenzyme A + H+ + N-acetyl-L-cysteine <=> acetyl-CoA + L-cysteine  (cytoplasm)
   Note: added after the Biolog update (PR #149); bigg:RE2223M;N-acetyl-L-cysteine_S Source

21. homoserine O-trans-acetylase (r_0549), EC 2.3.1.31
   acetyl-CoA + L-homoserine => coenzyme A + O-acetyl-L-homoserine  (cytoplasm)
   Genes: MET2 [YNL277W]
   Evidence: PMID 16232856

22. cystathionine gamma-synthase (r_0311), EC 2.5.1.48
   L-cysteine + O-acetyl-L-homoserine => acetate + H+ + L-cystathionine  (cytoplasm)
   Genes: STR2 [YJR130C]
   Evidence: PMID 10821189

23. cystathionine b-lyase (r_0308), EC 4.4.1.8
   H2O + L-cystathionine => ammonium + L-homocysteine + pyruvate  (cytoplasm)
   Genes: IRC7 [YFR055W] or STR3 [YGL184C]
   Evidence: PMID 10922376

24. cystathionine g-lyase (r_0310), EC 4.4.1.1
   H2O + L-cystathionine => 2-oxobutanoate + ammonium + L-cysteine  (cytoplasm)
   Genes: CYS3 [YAL012W]
   Evidence: PMID 1577698

25. O-succinylhomoserine lyase (L-cysteine) (r_0815), EC 4.4.1.1
   L-cysteine + O-succinyl-L-homoserine => H+ + L-cystathionine + succinate  (cytoplasm)
   Genes: HSU1 [YLL058W] or YML082W or CYS3 [YAL012W]
   Evidence: PMID 8511969

26. O-acetylhomoserine (thiol)-lyase (r_0812), EC 2.5.1.47, 2.5.1.49
   methanethiol + O-acetyl-L-homoserine => acetate + H+ + L-methionine  (cytoplasm)
   Genes: MET17 [YLR303W]
   Evidence: PMID 15042590

27. O-acetylhomoserine (thiol)-lyase (r_0813), EC 2.5.1.47, 2.5.1.49
   hydrogen sulfide + O-acetyl-L-homoserine => acetate + L-homocysteine  (cytoplasm)
   Genes: MET17 [YLR303W]
   Evidence: PMID 15042590
   Note: model.S(601,655) curated (PR #222)

28. serine O-acetyltransferase (r_0992)
   acetyl-CoA + L-serine => coenzyme A + O-acetyl-L-serine  (cytoplasm)
   Genes: ARD1 [YHR013C] and NAT1 [YDL040C] and NAT5 [YOR253W]
   Evidence: PMID 8335636

29. cysteine synthase (r_0312), EC 2.5.1.47, 2.5.1.49
   hydrogen sulfide + O-acetyl-L-serine => acetate + L-cysteine  (cytoplasm)
   Genes: MET17 [YLR303W]
   Evidence: PMID 21623372, 7765825
   Note: Regulatory role only Closed in the default model.

30. L-cysteate bisulfite-lyase (deaminating) (r_4411), EC 4.4.1.25
   H2O + L-cysteate => ammonium + H+ + pyruvate + sulphite  (cytoplasm)
   Note: added after the Biolog update (PR #149); rhea:13441;L-cysteate_S Source | model.S(601,3772) curated (PR #222)